One subsystem of 888817.3 (emmamglass/ProbioticsAndWomensHealth), a genome-scale metabolic model of Streptococcus sanguinis SK405: 12 reactions and 13 genes.
The model file names no subsystems; reactions are grouped by the subsystem or pathway that their identifiers have in BiGG, VMH, KEGG or MetaCyc, so a group may be only a fragment of its pathway.
Identifiers like stc:str1127 are KEGG genes, often of other species, which seem to stand in for this genome's matching genes.

reaction | equation | compartment | EC | gene rule | PMID
N-Succinyl-LL-2,6-diaminoheptanedioate amidohydrolase | N-Succinyl-L-2,6-diaminopimelate + H2O <-> Succinate + LL-2,6-Diaminopimelate | cytosol | 3.5.1.18 | stc:str1127 or ssa:SSA_0589 or sst:SSUST3_0784 | -
N6-Acetyl-LL-2,6-diaminoheptanedioate amidohydrolase | N-acetyl-LL-2,6-diaminopimelate + H2O <-> Acetate + LL-2,6-Diaminopimelate | cytosol | 3.5.1.47 | ssa:SSA_2173 | -
LL-2,6-Diaminoheptanedioate 2-epimerase | LL-2,6-Diaminopimelate <-> meso-2,6-Diaminopimelate | cytosol | 5.1.1.7 | - | -
DAP-decarboxylase | meso-2,6-Diaminopimelate + H+ -> L-Lysine + CO2 | cytosol | 4.1.1.20 | ssa:SSA_1787 | -
Udp-N-Acetylmuramoyl-L-Alanyl-D-Glutamate:(L)-Meso-2,6-Diaminoheptanedioate Gamma-Ligase (Adp-Forming) | ATP + meso-2,6-Diaminopimelate + UDP-N-acetylmuramoyl-L-alanyl-D-glutamate -> UDP-N-acetylmuramoyl-L-alanyl-D-gamma-glutamyl-meso-2-6-diaminopimelate + ADP + Phosphate + H+ | cytosol | 6.3.2.13 | - | -
UDP-N-acetylmuramoyl-L-alanyl-D-glutamyl-meso-2,6-diaminopimeloyl-D-alanyl-D-alanine synthetase | Ala-Ala + UDP-N-acetylmuramoyl-L-alanyl-D-gamma-glutamyl-meso-2-6-diaminopimelate + ATP <-> UDP-N-acetylmuramoyl-L-alanyl-D-glutamyl-6-carboxy-L-lysyl-D-alanyl- D-alanine + ADP + Phosphate + H+ | cytosol | 6.3.2.10, 6.3.2.15 | slac:SKTS_14590 or halk:CUU95_12670 or ssa:SSA_0692 | -
2-Aminoadipic Aminotransferase | 2-Oxoglutarate + L-2-Aminoadipate <-> 2-Oxoadipate + L-Glutamate | cytosol | 2.6.1.39 | cthd:CDO33_18285 | -
N-Succinyl-L-2,6-Diaminoheptanedioate:2-Oxoglutarate Amino-Transferase | 2-Oxoglutarate + N-Succinyl-L-2,6-diaminopimelate <-> L-Glutamate + N-Succinyl-L-2-amino-6-oxopimelate | cytosol | 2.6.1.17 | ssa:SSA_0760 | -
Acetyl-L,L-diaminopimelate aminotransferase | 2-Oxoglutarate + N-acetyl-LL-2,6-diaminopimelate <-> L-2-Acetamido-6-oxopimelate + L-Glutamate | cytosol | 2.6.1.- | ssa:SSA_0023 | -
Succinyl-Coa:2,3,4,5-Tetrahydropyridine-2,6-Dicarboxylate N-Succinyltransferase | Succinyl-CoA + tetrahydrodipicolinate + H2O <-> N-Succinyl-L-2-amino-6-oxopimelate + CoA | cytosol | 2.3.1.117 | ssa:SSA_2174 | -
(S)-2,3,4,5-tetrahydropyridine-2,6-dicarboxylate:NAD(P)+ oxidoreductase | NAD + tetrahydrodipicolinate <-> Dihydrodipicolinate + NADH + H+ | cytosol | 1.3.1.26 | sgo:SGO_1116 | -
(S)-2,3,4,5-tetrahydropyridine-2,6-dicarboxylate:NAD(P)+ oxidoreductase | NADP + tetrahydrodipicolinate <-> NADPH + H+ + Dihydrodipicolinate | cytosol | 1.3.1.26 | sgo:SGO_1116 | -

Genes: stc:str1127, ssa:SSA_0589, sst:SSUST3_0784, ssa:SSA_2173, cthd:CDO33_18285, ssa:SSA_1787, slac:SKTS_14590, halk:CUU95_12670, ssa:SSA_0692, ssa:SSA_2174, ssa:SSA_0760, sgo:SGO_1116, ssa:SSA_0023

Subsystem: Lysine biosynthesis